Valine, leucine, and isoleucine metabolism in Lachnospiraceae bacterium 2 1 46FAA
Subsystem of AGORA2 Lachnospiraceae bacterium 2 1 46FAA, a genome-scale metabolic model of Lachnospiraceae bacterium 2 1 46FAA, version 2.01. It holds 6 reactions and 1 gene.
Reactions are grouped by the subsystem they have in other AGORA2 strains.

- (R)-2,3-Dihydroxy-3-methylbutanoate => 3-methyl-2-oxobutanoate + H2O in the cytoplasm. dihydroxy-acid dehydratase (2,3-dihydroxy-3-methylbutanoate) (EC 4.2.1.9), encoded by Lachnospiraceae_bacterium_2_1_46FAA__.RAST.CDS.618.
- (R)-2,3-Dihydroxy-3-methylpentanoate => 3-methyl-2-oxopentanoate + H2O in the cytoplasm. Dihydroxy-acid dehydratase (2,3-dihydroxy-3-methylpentanoate) (EC 4.2.1.9), encoded by Lachnospiraceae_bacterium_2_1_46FAA__.RAST.CDS.618.
- H2O + L-isoleucine + NAD+ <=> 3-methyl-2-oxopentanoate + H+ + NADH + Ammonium in the cytoplasm. ile-L[c]:nad[c]+ oxidoreductase(deaminating) (EC 1.4.1.9), no gene assigned.
- 3-methyl-2-oxopentanoate + CoA + NAD+ => 2-methylbutanoyl-CoA(4-) + CO2 + NADH in the cytoplasm. 2-oxoisovalerate dehydrogenase (acylating; 3-methyl-2-oxopentanoate) (EC 1.2.1.25), no gene assigned.
- H2O + L-leucine + NAD+ <=> 4-methyl-2-oxopentanoate + H+ + NADH + Ammonium in the cytoplasm. L-leucine:NAD+ oxidoreductase(deaminating) (EC 1.4.1.9), no gene assigned.
- 4-methyl-2-oxopentanoate + CoA + NAD+ <=> CO2 + Isovaleryl-CoA + NADH in the cytoplasm. 2-oxoisovalerate dehydrogenase (acylating; 4-methyl-2-oxopentaoate) (EC 1.2.1.25), no gene assigned.